One subsystem of iCTH669 (jonathanrsr/ChE-411-Project), a genome-scale metabolic model of an organism or community that the file does not name: 4 reactions and 9 genes.
The model file names no subsystems; reactions are grouped by the subsystem or pathway that their identifiers have in BiGG, VMH, KEGG or MetaCyc, so a group may be only a fragment of its pathway.

1. UDP-N-acetyl-D-glucosamine 2-epimerase (Hydrolysis), EC 5.1.3.14, 3.2.1.183
   H2O_c + UDP N acetylglucosamine c → N Acetyl D mannosamine c + UDP_c + H plus c  (cytosol)
   Genes: GenBank_UDP__N__acetyl__D__glucosamine_2__epimerase,_UDP__hydrolysing_Clo1313_0229 or GenBank_UDP__N__acetylglucosamine_2__epimerase_Clo1313_0188

2. N-Acetylneuraminate 9-phosphate pyruvate-lyase (pyruvate-phosphorylating), EC 2.5.1.56, 2.5.1.57
   N Acetylmannosamine 6 phosphate c + H2O_c + H plus c + Phosphoenolpyruvate_c → N Acetylneuraminate 9 phosphate c + Phosphate_c  (cytosol)
   Genes: GenBank_pseudaminic_acid_synthase_Clo1313_2902 or GenBank_N__acetylneuraminate_synthase_Clo1313_0230

3. UDP-N-acetylglucosamine 4-epimerase, EC 5.1.3.2, 5.1.3.7
   UDP N acetylglucosamine c → UDP N acetyl D galactosamine c  (cytosol)
   Genes: GenBank_NAD__dependent_epimerase/dehydratase_Clo1313_2893 or GenBank_NAD__dependent_epimerase/dehydratase_Clo1313_0234 or GenBank_UDP__glucose_4__epimerase_Clo1313_2047 or GenBank_NAD__dependent_epimerase/dehydratase_Clo1313_0144

4. CTP:N-acylneuraminate cytidylyltransferase, EC 2.7.7.43
   Neu5Ac_c + CTP_c → CMP N acetylneuraminate c + PPi_c  (cytosol)
   Genes: GenBank_acylneuraminate_cytidylyltransferase_Clo1313_0228

Genes: GenBank_UDP__N__acetyl__D__glucosamine_2__epimerase,_UDP__hydrolysing_Clo1313_0229, GenBank_UDP__N__acetylglucosamine_2__epimerase_Clo1313_0188, GenBank_NAD__dependent_epimerase/dehydratase_Clo1313_2893, GenBank_NAD__dependent_epimerase/dehydratase_Clo1313_0234, GenBank_UDP__glucose_4__epimerase_Clo1313_2047, GenBank_NAD__dependent_epimerase/dehydratase_Clo1313_0144, GenBank_acylneuraminate_cytidylyltransferase_Clo1313_0228, GenBank_pseudaminic_acid_synthase_Clo1313_2902, GenBank_N__acetylneuraminate_synthase_Clo1313_0230

Subsystem: Aminosugar metabolism